One subsystem of reducedModel-iJO-EX_xyl-D(e)-aerobic (zakandrewking/optSwap), a genome-scale metabolic model of Escherichia coli str. K-12 substr. MG1655: 41 reactions and 15 genes.

- 3-Oxooctadecanoyl-CoA + Coenzyme A <-> Acetyl-CoA + Palmitoyl-CoA (n-C16:0CoA) in the cytosol. acetyl-CoA acyltransferase (hexadecanoyl-CoA), (r), encoded by fadI or fadA.
- 2 Acetyl-CoA <-> Acetoacetyl-CoA + Coenzyme A in the cytosol. acetyl-CoA C-acetyltransferase (EC 2.3.1.9), encoded by atoB or fadI or fadA.
- Acetoacetyl-CoA + H+ + Nicotinamide adenine dinucleotide - reduced <-> (S)-3-Hydroxybutanoyl-CoA + Nicotinamide adenine dinucleotide in the cytosol. 3-hydroxyacyl-CoA dehydrogenase (acetoacetyl-CoA) (EC 1.1.1.35), encoded by fadB or fadJ.
- (S)-3-Hydroxybutanoyl-CoA <-> Crotonoyl-CoA + H2O in the cytosol. 3-hydroxyacyl-CoA dehydratase (3-hydroxybutanoyl-CoA) (EC 4.2.1.150, 4.2.1.17, 4.2.1.55), encoded by fadB or fadJ.
- Butanoyl-CoA + Flavin adenine dinucleotide oxidized <-> Crotonoyl-CoA + Flavin adenine dinucleotide reduced in the cytosol. acyl-CoA dehydrogenase (butanoyl-CoA) (EC 1.3.3.6, 1.3.8.1, 1.3.8.7), encoded by fadE.
- Acetyl-CoA + Butanoyl-CoA <-> 3-Oxohexanoyl-CoA + Coenzyme A in the cytosol. acetyl-CoA C-acyltransferase (butanoyl-CoA) (r) (EC 2.3.1.16, 2.3.1.9), encoded by fadI or fadA.
- 3-Oxohexanoyl-CoA + H+ + Nicotinamide adenine dinucleotide - reduced <-> (S)-3-Hydroxyhexanoyl-CoA + Nicotinamide adenine dinucleotide in the cytosol. 3-hydroxyacyl-CoA dehydrogenase (3-oxohexanoyl-CoA) (EC 1.1.1.211, 1.1.1.35), encoded by fadB or fadJ.
- (S)-3-Hydroxyhexanoyl-CoA <-> H2O + trans-Hex-2-enoyl-CoA in the cytosol. 3-hydroxyacyl-CoA dehydratase (3-hydroxyhexanoyl-CoA) (EC 4.2.1.17, 4.2.1.74), encoded by fadB or fadJ.
- Flavin adenine dinucleotide oxidized + Hexanoyl-CoA (n-C6:0CoA) <-> Flavin adenine dinucleotide reduced + trans-Hex-2-enoyl-CoA in the cytosol. acyl-CoA dehydrogenase (hexanoyl-CoA) (EC 1.3.99.3), encoded by fadE.
- Acetyl-CoA + Hexanoyl-CoA (n-C6:0CoA) <-> 3-Oxooctanoyl-CoA + Coenzyme A in the cytosol. acetyl-CoA C-acyltransferase (hexanoyl-CoA) (r) (EC 2.3.1.9), encoded by fadI or fadA.
- 3-Oxooctanoyl-CoA + H+ + Nicotinamide adenine dinucleotide - reduced <-> (S)-3-Hydroxyoctanoyl-CoA + Nicotinamide adenine dinucleotide in the cytosol. 3-hydroxyacyl-CoA dehydrogenase (3-oxooctanoyl-CoA) (EC 1.1.1.211, 1.1.1.35), encoded by fadB or fadJ.
- (S)-3-Hydroxyoctanoyl-CoA <-> H2O + trans-Oct-2-enoyl-CoA in the cytosol. 3-hydroxyacyl-CoA dehydratase (3-hydroxyoctanoyl-CoA) (EC 4.2.1.17, 4.2.1.74), encoded by fadB or fadJ.
- Flavin adenine dinucleotide oxidized + Octanoyl-CoA (n-C8:0CoA) <-> Flavin adenine dinucleotide reduced + trans-Oct-2-enoyl-CoA in the cytosol. acyl-CoA dehydrogenase (octanoyl-CoA) (EC 1.3.3.6, 1.3.8.7, 1.3.8.8), encoded by fadE.
- Acetyl-CoA + Octanoyl-CoA (n-C8:0CoA) <-> 3-Oxodecanoyl-CoA + Coenzyme A in the cytosol. acetyl-CoA C-acyltransferase (octanoyl-CoA) (r) (EC 2.3.1.16, 2.3.1.9), encoded by fadI or fadA.
- 3-Oxodecanoyl-CoA + H+ + Nicotinamide adenine dinucleotide - reduced <-> (S)-3-Hydroxydecanoyl-CoA + Nicotinamide adenine dinucleotide in the cytosol. 3-hydroxyacyl-CoA dehydrogenase (3-oxodecanoyl-CoA) (EC 1.1.1.211, 1.1.1.35), encoded by fadB or fadJ.
- (S)-3-Hydroxydecanoyl-CoA <-> trans-Dec-2-enoyl-CoA + H2O in the cytosol. 3-hydroxyacyl-CoA dehydratase (3-hydroxydecanoyl-CoA) (EC 4.2.1.17, 4.2.1.74), encoded by fadB or fadJ.
- Decanoyl-CoA (n-C10:0CoA) + Flavin adenine dinucleotide oxidized <-> trans-Dec-2-enoyl-CoA + Flavin adenine dinucleotide reduced in the cytosol. acyl-CoA dehydrogenase (decanoyl-CoA) (EC 1.3.99.3), encoded by fadE.
- Acetyl-CoA + Decanoyl-CoA (n-C10:0CoA) <-> 3-Oxododecanoyl-CoA + Coenzyme A in the cytosol. acetyl-CoA C-acyltransferase (decanoyl-CoA) (r) (EC 2.3.1.9), encoded by fadI or fadA.
- 3-Oxododecanoyl-CoA + H+ + Nicotinamide adenine dinucleotide - reduced <-> (S)-3-Hydroxydodecanoyl-CoA + Nicotinamide adenine dinucleotide in the cytosol. 3-hydroxyacyl-CoA dehydrogenase (3-oxododecanoyl-CoA) (EC 1.1.1.211, 1.1.1.35), encoded by fadB or fadJ.
- (S)-3-Hydroxydodecanoyl-CoA <-> trans-Dodec-2-enoyl-CoA + H2O in the cytosol. 3-hydroxyacyl-CoA dehydratase (3-hydroxydodecanoyl-CoA) (EC 4.2.1.17, 4.2.1.74), encoded by fadB or fadJ.
- Dodecanoyl-CoA (n-C12:0CoA) + Flavin adenine dinucleotide oxidized <-> trans-Dodec-2-enoyl-CoA + Flavin adenine dinucleotide reduced in the cytosol. acyl-CoA dehydrogenase (dodecanoyl-CoA) (EC 1.3.3.6, 1.3.8.7, 1.3.8.8), encoded by fadE.
- Acetyl-CoA + Dodecanoyl-CoA (n-C12:0CoA) <-> 3-Oxotetradecanoyl-CoA + Coenzyme A in the cytosol. acetyl-CoA C-acyltransferase (dodecanoyl-CoA) (r) (EC 2.3.1.16, 2.3.1.9), encoded by fadI or fadA.
- 3-Oxotetradecanoyl-CoA + H+ + Nicotinamide adenine dinucleotide - reduced <-> (S)-3-Hydroxytetradecanoyl-CoA + Nicotinamide adenine dinucleotide in the cytosol. 3-hydroxyacyl-CoA dehydrogenase (3-oxotetradecanoyl-CoA) (EC 1.1.1.211, 1.1.1.35), encoded by fadB or fadJ.
- (S)-3-Hydroxytetradecanoyl-CoA <-> H2O + trans-Tetradec-2-enoyl-CoA in the cytosol. 3-hydroxyacyl-CoA dehydratase (3-hydroxytetradecanoyl-CoA) (EC 4.2.1.17, 4.2.1.74), encoded by fadB or fadJ.
- Flavin adenine dinucleotide oxidized + Tetradecanoyl-CoA (n-C14:0CoA) <-> Flavin adenine dinucleotide reduced + trans-Tetradec-2-enoyl-CoA in the cytosol. acyl-CoA dehydrogenase (tetradecanoyl-CoA) (EC 1.3.3.6, 1.3.8.7, 1.3.8.8), encoded by fadE.
- Tetradecenoyl-CoA (n-C14:1CoA) <-> trans-Tetradec-2-enoyl-CoA in the cytosol. 3-cis-2-trans-enoyl-CoA isomerase (EC 5.3.3.8), encoded by fadB.
- Acetyl-CoA + Tetradecanoyl-CoA (n-C14:0CoA) <-> 3-Oxohexadecanoyl-CoA + Coenzyme A in the cytosol. acetyl-CoA C-acyltransferase (tetradecanoyl-CoA) (r) (EC 2.3.1.155, 2.3.1.16, 2.3.1.9), encoded by fadI or fadA.
- 3-Oxohexadecanoyl-CoA + H+ + Nicotinamide adenine dinucleotide - reduced <-> (S)-3-Hydroxyhexadecanoyl-CoA + Nicotinamide adenine dinucleotide in the cytosol. 3-hydroxyacyl-CoA dehydrogenase (3-oxohexadecanoyl-CoA) (EC 1.1.1.211, 1.1.1.35), encoded by fadB or fadJ.
- (S)-3-Hydroxyhexadecanoyl-CoA <-> H2O + trans-Hexadec-2-enoyl-CoA in the cytosol. 3-hydroxyacyl-CoA dehydratase (3-hydroxyhexadecanoyl-CoA) (EC 4.2.1.17, 4.2.1.74), encoded by fadB or fadJ.
- Flavin adenine dinucleotide oxidized + Palmitoyl-CoA (n-C16:0CoA) <-> Flavin adenine dinucleotide reduced + trans-Hexadec-2-enoyl-CoA in the cytosol. acyl-CoA dehydrogenase (hexadecanoyl-CoA) (EC 1.3.3.6, 1.3.8.7, 1.3.8.8), encoded by fadE.
- Hexadecenoyl-CoA (n-C16:1CoA) <-> trans-Hexadec-2-enoyl-CoA in the cytosol. 3-cis-2-trans-enoyl-CoA isomerase (EC 5.3.3.8), encoded by fadB.
- Acetyl-CoA + ATP + Bicarbonate -> ADP + H+ + Malonyl-CoA + Phosphate in the cytosol. acetyl-CoA carboxylase (EC 6.4.1.2), encoded by accA and accD and accB and accC.
- acyl carrier protein + Malonyl-CoA -> Coenzyme A + Malonyl-[acyl-carrier protein] in the cytosol. Malonyl-CoA-ACP transacylase (EC 2.3.1.-, 2.3.1.0, 2.3.1.39), encoded by acpP and fabD.
- Acetyl-ACP + H+ + Malonyl-[acyl-carrier protein] -> acyl carrier protein + Acetoacetyl-ACP + CO2 in the cytosol. beta-ketoacyl-ACP synthase (EC 2.3.1.-, 2.3.1.179, 2.3.1.180), encoded by fabB or fabF.
- acyl carrier protein + Acetyl-CoA <-> Acetyl-ACP + Coenzyme A in the cytosol. Acetyl-CoA ACP transacylase (EC 2.3.1.-, 2.3.1.179, 2.3.1.180), encoded by acpP and fabH.
- Acetyl-CoA + H+ + Malonyl-[acyl-carrier protein] -> Acetoacetyl-ACP + CO2 + Coenzyme A in the cytosol. beta-ketoacyl-ACP synthase (2) (EC 2.3.1.180), encoded by fabH.
- H+ + Malonyl-[acyl-carrier protein] -> Acetyl-ACP + CO2 in the cytosol. Malonyl-ACP decarboxylase (EC 2.3.1, 4.1.1.87), encoded by fabB.
- Flavin adenine dinucleotide oxidized + Stearoyl-CoA (n-C18:0CoA) -> Flavin adenine dinucleotide reduced + trans-Octadec-2-enoyl-CoA in the cytosol. acyl-CoA dehydrogenase (octadecanoyl-CoA), encoded by fadE.
- Octadecenoyl-CoA (n-C18:1CoA) <-> trans-Octadec-2-enoyl-CoA in the cytosol. 3-cis-2-trans-enoyl-CoA isomerase (EC 5.3.3.8), encoded by fadB.
- (S)-3-Hydroxyoctadecanoyl-CoA <-> H2O + trans-Octadec-2-enoyl-CoA in the cytosol. 3-hydroxyacyl-CoA dehydratase (3-hydroxyoctadecanoyl-CoA) (EC 4.2.1.134, 4.2.1.17), encoded by fadB or fadJ.
- 3-Oxooctadecanoyl-CoA + H+ + Nicotinamide adenine dinucleotide - reduced <-> (S)-3-Hydroxyoctadecanoyl-CoA + Nicotinamide adenine dinucleotide in the cytosol. 3-hydroxyacyl-CoA dehydrogenase (3-oxooctadecanoyl-CoA), peroxisomal (EC 1.1.1.35), encoded by fadB or fadJ.

Genes: atoB, fadI, fadA, accA, accD, accB, accC, fadE, acpP, fabH, fadB, fadJ, fabB, fabF, fabD

Subsystem: Membrane Lipid Metabolism